Nucleotide metabolism - Macrococcus brunensis
KEGG pathway mbru01232
Organism: Macrococcus brunensis (Prokaryotes > Bacteria > Bacilli > Macrococcus)
The steps and any description are KEGG's general ones. This genome's genes are matched to them by orthology.
Class: Pathway map

[Deoxyribonucleotide biosynthesis, ADP/GDP/CDP/UDP => dATP/dGTP/dCTP/dUTP (module M00053, complete in this genome)]
1) ADP => dADP. dADP + Thioredoxin disulfide + H2O <=> Thioredoxin + ADP (R02017, EC 1.17.4.1). Catalysed by ribonucleoside-diphosphate reductase alpha chain: nrdE (MGG13_03110); ribonucleoside-diphosphate reductase beta chain: nrdF (MGG13_03115).
2) dADP <=> dATP. ATP + dADP <=> ADP + dATP (R01137, EC 2.7.4.6). Catalysed by nucleoside-diphosphate kinase: ndk (MGG13_06465).
3) New starting compound: GDP => dGDP. dGDP + Thioredoxin disulfide + H2O <=> GDP + Thioredoxin (R02019, EC 1.17.4.1). Catalysed by ribonucleoside-diphosphate reductase alpha chain: nrdE; ribonucleoside-diphosphate reductase beta chain: nrdF.
4) dGDP <=> dGTP. ATP + dGDP <=> ADP + dGTP (R01857, EC 2.7.4.6). Catalysed by nucleoside-diphosphate kinase: ndk.
5) New starting compound: CDP => dCDP. dCDP + Thioredoxin disulfide + H2O <=> Thioredoxin + CDP (R02024, EC 1.17.4.1). Catalysed by ribonucleoside-diphosphate reductase alpha chain: nrdE; ribonucleoside-diphosphate reductase beta chain: nrdF.
6) dCDP <=> dCTP. ATP + dCDP <=> ADP + dCTP (R02326, EC 2.7.4.6). Catalysed by nucleoside-diphosphate kinase: ndk.
7) New starting compound: UDP <=> dUDP. dUDP + Thioredoxin disulfide + H2O <=> Thioredoxin + UDP (R02018, EC 1.17.4.1). Catalysed by ribonucleoside-diphosphate reductase alpha chain: nrdE; ribonucleoside-diphosphate reductase beta chain: nrdF.
8) dUDP <=> dUTP. ATP + dUDP <=> ADP + dUTP (R02331, EC 2.7.4.6). Catalysed by nucleoside-diphosphate kinase: ndk.

[Pyrimidine deoxyribonucleotide biosynthesis, UDP => dTTP (module M00938, complete in this genome)]
1) UDP <=> dUDP. Reaction R02018 (nrdE, nrdF), as in step 7 of module M00053.
2) dUDP <=> dUTP. Reaction R02331 (ndk), as in step 8 of module M00053.
3) dUTP => dUMP. dUTP + H2O <=> dUMP + Diphosphate (R02100, EC 3.6.1.23). Catalysed by dUTP diphosphatase: dut (MGG13_05620).
4) dUMP => dTMP. dUMP + 5,10-Methylenetetrahydrofolate <=> Dihydrofolate + dTMP (R02101, EC 2.1.1.45). Catalysed by thymidylate synthase: MGG13_06235.
5) dTMP => dTDP. ATP + dTMP <=> ADP + dTDP (R02094, EC 2.7.4.9). Catalysed by dTMP kinase: tmk (MGG13_10975).
6) dTDP <=> dTTP. ATP + dTDP <=> ADP + dTTP (R02093, EC 2.7.4.6). Catalysed by nucleoside-diphosphate kinase: ndk.

[Guanine ribonucleotide biosynthesis, IMP => GDP,GTP (module M00050, complete in this genome)]
1) IMP => Xanthosine 5'-phosphate. IMP + NAD+ + H2O <=> Xanthosine 5'-phosphate + NADH + H+ (R01130, EC 1.1.1.205). Catalysed by IMP dehydrogenase: guaB (MGG13_11150).
2) Xanthosine 5'-phosphate => GMP. ATP + Xanthosine 5'-phosphate + Ammonia <=> AMP + Diphosphate + GMP (R01230, EC 6.3.5.2). Catalysed by GMP synthase (glutamine-hydrolysing): guaA (MGG13_11145). Alternatively: ATP + Xanthosine 5'-phosphate + L-Glutamine + H2O <=> AMP + Diphosphate + GMP + L-Glutamate (R01231, EC 6.3.5.2). Catalysed by GMP synthase (glutamine-hydrolysing): guaA.
3) GMP <=> GDP. ATP + GMP <=> ADP + GDP (R00332, EC 2.7.4.8). Catalysed by guanylate kinase: gmk (MGG13_04730).
4) GDP <=> GTP. ATP + GDP <=> ADP + GTP (R00330, EC 2.7.4.6). Catalysed by nucleoside-diphosphate kinase: ndk.

[Pyrimidine ribonucleotide biosynthesis, UMP => UDP/UTP,CDP/CTP (module M00052, complete in this genome)]
1) UMP <=> UDP. ATP + UMP <=> ADP + UDP (R00158, EC 2.7.4.22). Catalysed by uridylate kinase: pyrH (MGG13_05145).
2) UDP <=> UTP. ATP + UDP <=> ADP + UTP (R00156, EC 2.7.4.6). Catalysed by nucleoside-diphosphate kinase: ndk.
3) UTP => CTP. ATP + UTP + Ammonia <=> ADP + Orthophosphate + CTP (R00571, EC 6.3.4.2). Catalysed by CTP synthase: MGG13_10035. Alternatively: ATP + UTP + L-Glutamine + H2O <=> ADP + Orthophosphate + CTP + L-Glutamate (R00573, EC 6.3.4.2). Catalysed by CTP synthase: MGG13_10035.
4) CTP <=> CDP. ATP + CDP <=> ADP + CTP (R00570, EC 2.7.4.6). Catalysed by nucleoside-diphosphate kinase: ndk.

[Adenine ribonucleotide biosynthesis, IMP => ADP,ATP (module M00049, complete in this genome)]
1) IMP => N6-(1,2-Dicarboxyethyl)-AMP. GTP + IMP + L-Aspartate <=> GDP + Orthophosphate + N6-(1,2-Dicarboxyethyl)-AMP (R01135, EC 6.3.4.4). Catalysed by adenylosuccinate synthase: MGG13_00090.
2) N6-(1,2-Dicarboxyethyl)-AMP => AMP. N6-(1,2-Dicarboxyethyl)-AMP <=> Fumarate + AMP (R01083, EC 4.3.2.2). Catalysed by adenylosuccinate lyase: purB (MGG13_09225).
3) AMP <=> ADP. ATP + AMP <=> 2 ADP (R00127, EC 2.7.4.3). Catalysed by adenylate kinase: MGG13_01215.
4) ADP <=> ATP. ATP + NDP <=> ADP + Nucleoside triphosphate (R00331, EC 2.7.4.6). Catalysed by nucleoside-diphosphate kinase: ndk.

[Further reactions]
* Adenosine => Inosine. Adenosine + H2O <=> Inosine + Ammonia (R01560, EC 3.5.4.4). Catalysed by purine-nucleoside/S-methyl-5'-thioadenosine phosphorylase / adenosine deaminase: pgeF (MGG13_04585).
* Inosine <=> Hypoxanthine. Inosine + Orthophosphate <=> Hypoxanthine + alpha-D-Ribose 1-phosphate (R01863, EC 2.4.2.1). Catalysed by purine-nucleoside phosphorylase: deoD (MGG13_00725); purine-nucleoside/S-methyl-5'-thioadenosine phosphorylase / adenosine deaminase: pgeF.
* Guanosine <=> Guanine. Guanosine + Orthophosphate <=> Guanine + alpha-D-Ribose 1-phosphate (R02147, EC 2.4.2.1). Catalysed by purine-nucleoside phosphorylase: deoD; purine-nucleoside/S-methyl-5'-thioadenosine phosphorylase / adenosine deaminase: pgeF.
* Adenine <=> AMP. AMP + Diphosphate <=> Adenine + 5-Phospho-alpha-D-ribose 1-diphosphate (R00190, EC 2.4.2.7). Catalysed by adenine phosphoribosyltransferase: MGG13_07345.
* Hypoxanthine => IMP. IMP + Diphosphate <=> Hypoxanthine + 5-Phospho-alpha-D-ribose 1-diphosphate (R01132, EC 2.4.2.8). Catalysed by hypoxanthine phosphoribosyltransferase: hpt (MGG13_10835).
* GMP => IMP. IMP + Ammonia + NADP+ <=> GMP + NADPH + H+ (R01134, EC 1.7.1.7). Catalysed by GMP reductase: guaC (MGG13_05855).
* Deoxyguanosine => dGMP. ATP + Deoxyguanosine <=> ADP + dGMP (R01967, EC 2.7.1.113). Catalysed by deoxyguanosine kinase: MGG13_10445.
* Deoxyguanosine <=> Guanine. Deoxyguanosine + Orthophosphate <=> Guanine + 2-Deoxy-D-ribose 1-phosphate (R01969, EC 2.4.2.1). Catalysed by purine-nucleoside phosphorylase: deoD.
* Guanine => GMP. GMP + Diphosphate <=> Guanine + 5-Phospho-alpha-D-ribose 1-diphosphate (R01229, EC 2.4.2.22, 2.4.2.8). Catalysed by hypoxanthine phosphoribosyltransferase: hpt; xanthine phosphoribosyltransferase: xpt (MGG13_11160).
* dGMP <=> dGDP. ATP + dGMP <=> ADP + dGDP (R02090, EC 2.7.4.8). Catalysed by guanylate kinase: gmk.
* Uracil => UMP. UMP + Diphosphate <=> Uracil + 5-Phospho-alpha-D-ribose 1-diphosphate (R00966, EC 2.4.2.9). Catalysed by uracil phosphoribosyltransferase: upp (MGG13_09950); pyrimidine operon attenuation protein / uracil phosphoribosyltransferase: pyrR (MGG13_04630).
* Uridine => UMP. ATP + Uridine <=> ADP + UMP (R00964, EC 2.7.1.48). Catalysed by uridine kinase: udk (MGG13_07215).
* Uridine => UMP. GTP + Uridine <=> GDP + UMP (R00968, EC 2.7.1.48). Catalysed by uridine kinase: udk.
* Uridine <=> Uracil. Uridine + Orthophosphate <=> Uracil + alpha-D-Ribose 1-phosphate (R01876, EC 2.4.2.2). Catalysed by pyrimidine-nucleoside phosphorylase: MGG13_10135.
* Cytidine => CMP. ATP + Cytidine <=> ADP + CMP (R00513, EC 2.7.1.48). Catalysed by uridine kinase: udk.
* CMP <=> CDP. ATP + CMP <=> ADP + CDP (R00512, EC 2.7.4.25). Catalysed by CMP/dCMP kinase: cmk (MGG13_06515).
* Cytidine => CMP. GTP + Cytidine <=> GDP + CMP (R00517, EC 2.7.1.48). Catalysed by uridine kinase: udk.
* Cytidine => Uridine. Cytidine + H2O <=> Uridine + Ammonia (R01878, EC 3.5.4.5). Catalysed by cytidine deaminase: cdd (MGG13_07010).
* Cytidine <=> Cytosine. Cytidine + Orthophosphate <=> Cytosine + alpha-D-Ribose 1-phosphate (R02296, EC 2.4.2.2). Catalysed by pyrimidine-nucleoside phosphorylase: MGG13_10135.
* dCMP => dUMP. dCMP + H2O <=> dUMP + Ammonia (R01663, EC 3.5.4.12). Catalysed by dCMP deaminase: MGG13_07120.
* dUMP => dUDP. ATP + dUMP <=> ADP + dUDP (R02098, EC 2.7.4.9). Catalysed by dTMP kinase: tmk.
* Deoxyuridine => dUMP. ATP + Deoxyuridine <=> ADP + dUMP (R02099, EC 2.7.1.21). Catalysed by thymidine kinase: MGG13_09990.
* Deoxycytidine => dCMP. ATP + Deoxycytidine <=> ADP + dCMP (R01666, EC 2.7.1.74). Catalysed by deoxyadenosine/deoxycytidine kinase: MGG13_10450.
* dCMP <=> dCDP. ATP + dCMP <=> ADP + dCDP (R01665, EC 2.7.4.25). Catalysed by CMP/dCMP kinase: cmk.
* Deoxycytidine => Deoxyuridine. Deoxycytidine + H2O <=> Deoxyuridine + Ammonia (R02485, EC 3.5.4.5). Catalysed by cytidine deaminase: cdd.
* Thymidine => dTMP. ATP + Thymidine <=> ADP + dTMP (R01567, EC 2.7.1.21). Catalysed by thymidine kinase: MGG13_09990.
* Thymidine <=> Thymine. Thymidine + Orthophosphate <=> Thymine + 2-Deoxy-D-ribose 1-phosphate (R01570, EC 2.4.2.2). Catalysed by pyrimidine-nucleoside phosphorylase: MGG13_10135.
* Adenosine <=> Adenine. Adenosine + Orthophosphate <=> Adenine + alpha-D-Ribose 1-phosphate (R01561, EC 2.4.2.1). Catalysed by purine-nucleoside phosphorylase: deoD; purine-nucleoside/S-methyl-5'-thioadenosine phosphorylase / adenosine deaminase: pgeF.
* Xanthine => Xanthosine 5'-phosphate. Xanthosine 5'-phosphate + Diphosphate <=> Xanthine + 5-Phospho-alpha-D-ribose 1-diphosphate (R02142, EC 2.4.2.22, 2.4.2.8). Catalysed by hypoxanthine phosphoribosyltransferase: hpt; xanthine phosphoribosyltransferase: xpt.
* Xanthosine <=> Xanthine. Xanthosine + Orthophosphate <=> Xanthine + alpha-D-Ribose 1-phosphate (R02297, EC 2.4.2.1). Catalysed by purine-nucleoside phosphorylase: deoD.
* ATP => dATP. ATP + Formate <=> dATP + CO2 + H2O (R11634, EC 1.1.98.6). Catalysed by ribonucleoside-triphosphate reductase (formate): nrdD (MGG13_05345).
* GTP => dGTP. GTP + Formate <=> dGTP + CO2 + H2O (R11633, EC 1.1.98.6). Catalysed by ribonucleoside-triphosphate reductase (formate): nrdD.
* UTP => dUTP. UTP + Formate <=> dUTP + CO2 + H2O (R11635, EC 1.1.98.6). Catalysed by ribonucleoside-triphosphate reductase (formate): nrdD.
* CTP => dCTP. CTP + Formate <=> dCTP + CO2 + H2O (R11636, EC 1.1.98.6). Catalysed by ribonucleoside-triphosphate reductase (formate): nrdD.
* XTP => Xanthosine 5'-phosphate. XTP + H2O <=> Xanthosine 5'-phosphate + Diphosphate (R02720, EC 3.6.1.66). Catalysed by XTP/dITP diphosphohydrolase: MGG13_07575.
* dIDP <=> dITP. ATP + dIDP <=> ADP + dITP (R03530, EC 2.7.4.6). Catalysed by nucleoside-diphosphate kinase: ndk.
* dITP => 2'-Deoxyinosine 5'-phosphate. dITP + H2O <=> 2'-Deoxyinosine 5'-phosphate + Diphosphate (R03531, EC 3.6.1.66). Catalysed by XTP/dITP diphosphohydrolase: MGG13_07575.
* Deoxyinosine <=> Hypoxanthine. Deoxyinosine + Orthophosphate <=> Hypoxanthine + 2-Deoxy-D-ribose 1-phosphate (R02748, EC 2.4.2.1). Catalysed by purine-nucleoside phosphorylase: deoD.
* IDP <=> ITP. ATP + IDP <=> ADP + ITP (R00722, EC 2.7.4.6). Catalysed by nucleoside-diphosphate kinase: ndk.
* dAMP <=> dADP. ATP + dAMP <=> ADP + dADP (R01547, EC 2.7.4.3). Catalysed by adenylate kinase: MGG13_01215.
* Deoxyadenosine => dAMP. ATP + Deoxyadenosine <=> ADP + dAMP (R02089, EC 2.7.1.76). Catalysed by deoxyadenosine/deoxycytidine kinase: MGG13_10450.
* Deoxyadenosine <=> Adenine. Deoxyadenosine + Orthophosphate <=> Adenine + 2-Deoxy-D-ribose 1-phosphate (R02557, EC 2.4.2.1). Catalysed by purine-nucleoside phosphorylase: deoD.

[Modules complete in this genome]
* Adenine ribonucleotide biosynthesis, IMP => ADP,ATP (M00049)
* Guanine ribonucleotide biosynthesis, IMP => GDP,GTP (M00050)
* Pyrimidine ribonucleotide biosynthesis, UMP => UDP/UTP,CDP/CTP (M00052)
* Deoxyribonucleotide biosynthesis, ADP/GDP/CDP/UDP => dATP/dGTP/dCTP/dUTP (M00053)
* Pyrimidine deoxyribonucleotide biosynthesis, UDP => dTTP (M00938)
